Valine, Leucine, and Isoleucine Metabolism in Escherichia coli (genome 562.60261)
Subsystem of BiGGr 562_60261, a genome-scale metabolic model of Escherichia coli (genome 562.60261). It holds 16 reactions and 16 genes.
The model file names no subsystems; reactions are grouped by the subsystem or pathway that their identifiers have in BiGG, VMH, KEGG or MetaCyc, so a group may be only a fragment of its pathway.

1. 3-isopropylmalate dehydrogenase (IPMD), EC 1.1.1.85
   (2R,3S)-3-isopropylmalate(2-) + NAD(1-) → (2S)-2-isopropyl-3-oxosuccinate(2-) + hydron + NADH(2-)  (cytosol)
   Genes: GGGBLJAH_00598 or GGGBLJAH_02353
   Rhea 10892

2. 2-Oxo-4-methyl-3-carboxypentanoate decarboxylation (OMCDC), EC 1.1.1.85
   (2S)-2-isopropyl-3-oxosuccinate(2-) + hydron → 4-methyl-2-oxopentanoate + CO2  (cytosol)
   Genes: none (spontaneous)
   Rhea 25078

3. leucine transaminase (irreversible) (LEUTAi), EC 2.6.1.42, 2.6.1.6, 2.6.1.67
   4-methyl-2-oxopentanoate + L-glutamate(1-) → 2-oxoglutarate(2-) + L-leucine zwitterion  (cytosol)
   Genes: GGGBLJAH_04373 or GGGBLJAH_00176
   Rhea 18321

4. isoleucine transaminase (ILETA), EC 2.6.1.42
   2-oxoglutarate(2-) + L-isoleucine zwitterion ⇌ (S)-3-methyl-2-oxovalerate + L-glutamate(1-)  (cytosol)
   Genes: GGGBLJAH_04373
   Rhea 24801

5. valine transaminase (VALTA), EC 2.6.1.42, 2.6.1.6
   2-oxoglutarate(2-) + L-valine zwitterion ⇌ 3-methyl-2-oxobutanoate + L-glutamate(1-)  (cytosol)
   Genes: GGGBLJAH_04373
   Rhea 24813

6. 2-isopropylmalate synthase (IPPS), EC 2.3.3.13
   3-methyl-2-oxobutanoate + acetyl-CoA(4-) + H2O → (2S)-2-isopropylmalate(2-) + coenzyme A(4-) + hydron  (cytosol)
   Genes: GGGBLJAH_00599
   Rhea 21524

7. 2-isopropylmalate hydratase (IPPMIb), EC 4.2.1.33
   2-isopropylmaleate(2-) + H2O ⇌ (2S)-2-isopropylmalate(2-)  (cytosol)
   Genes: GGGBLJAH_00596 and GGGBLJAH_00597
   Rhea 16293

8. 2-aceto-2-hydroxybutanoate synthase (ACHBS), EC 2.2.1.6
   2-oxobutanoate + hydron + pyruvate → (S)-2-acetyl-2-hydroxybutanoate + CO2  (cytosol)
   Genes: (GGGBLJAH_04276 and GGGBLJAH_04277) or (GGGBLJAH_00601 and GGGBLJAH_00602)
   Rhea 27654

9. ketol-acid reductoisomerase (2-Acetolactate) (KARA2), EC 1.1.1.86
   (S)-2-acetyl-2-hydroxybutanoate + hydron + NADPH(4-) ⇌ (2R,3R)-2,3-dihydroxy-3-methylpentanoate + NADP(3-)  (cytosol)
   Genes: GGGBLJAH_04377
   Rhea 13493

10. Dihydroxy-acid dehydratase (2,3-dihydroxy-3-methylpentanoate) (DHAD2), EC 4.2.1.9
   (2R,3R)-2,3-dihydroxy-3-methylpentanoate → (S)-3-methyl-2-oxovalerate + H2O  (cytosol)
   Genes: GGGBLJAH_04374
   Rhea 27694

11. ketol-acid reductoisomerase (2,3-dihydroxy-3-methylbutanoate) (KARA1), EC 1.1.1.383, 1.1.1.86
   (R)-2,3-dihydroxy-3-methylbutanoate + NADP(3-) ⇌ (2S)-2-hydroxy-2-methyl-3-oxobutanoate + hydron + NADPH(4-)  (cytosol)
   Genes: GGGBLJAH_04377
   Rhea 22068

12. acetolactate synthase (ACLS), EC 2.2.1.6
   hydron + 2 pyruvate → (2S)-2-hydroxy-2-methyl-3-oxobutanoate + CO2  (cytosol)
   Genes: (GGGBLJAH_00601 and GGGBLJAH_00602) or (GGGBLJAH_04276 and GGGBLJAH_04277)
   Rhea 25249

13. Valine-pyruvate aminotransferase (VPAMTr), EC 2.6.1.66
   3-methyl-2-oxobutanoate + L-alanine ⇌ pyruvate + L-valine zwitterion  (cytosol)
   Genes: GGGBLJAH_04159
   Rhea 22912

14. dihydroxy-acid dehydratase (2,3-dihydroxy-3-methylbutanoate) (DHAD1), EC 4.2.1.9
   (R)-2,3-dihydroxy-3-methylbutanoate → 3-methyl-2-oxobutanoate + H2O  (cytosol)
   Genes: GGGBLJAH_04374
   Rhea 24809

15. 3-isopropylmalate dehydratase (IPPMIa), EC 4.2.1.33
   (2R,3S)-3-isopropylmalate(2-) ⇌ 2-isopropylmaleate(2-) + H2O  (cytosol)
   Genes: GGGBLJAH_00596 and GGGBLJAH_00597
   Rhea 10676

16. L-threonine deaminase (THRD_L), EC 4.3.1.19
   L-threonine zwitterion → 2-oxobutanoate + ammonium  (cytosol)
   Genes: GGGBLJAH_04375 or GGGBLJAH_03705
   Rhea 22108